Path2Models BMID000000142275: genome-scale metabolic model of Pyrococcus furiosus COM1
Generated automatically from KEGG and MetaCyc with the SuBliMinaL Toolbox for the Path2Models project (PMID 24180668). The file also holds 623 placeholder transport steps without genes, one for each metabolite, which are not listed.

The model has 516 reactions, 1188 metabolites and 375 genes. Metabolites by compartment: intracellular 578, extracellular 577, biomass 33.
The model assigns no subsystems; reactions are grouped by the KEGG pathway of their KEGG reaction, so a group may be only a fragment of its pathway. Arrows are two-way because the pipeline did not curate directions.

Subsystems (reactions, genes):
- Purine metabolism: 51, 59
- Pyrimidine metabolism: 38, 38
- Glycolysis / Gluconeogenesis: 32, 37
- Arginine and proline metabolism: 30, 21
- Phenylalanine, tyrosine and tryptophan biosynthesis: 29, 22
- Amino sugar and nucleotide sugar metabolism: 24, 22
- Alanine, aspartate and glutamate metabolism: 24, 27
- Cysteine and methionine metabolism: 22, 18
- Citrate cycle (TCA cycle): 21, 23
- Aminoacyl-tRNA biosynthesis: 21, 23
- Pyruvate metabolism: 20, 29
- Methane metabolism: 19, 24
- Glycine, serine and threonine metabolism: 19, 27
- Pentose phosphate pathway: 17, 17
- Carbon fixation in photosynthetic organisms: 16, 16
- Valine, leucine and isoleucine biosynthesis: 16, 9
- Starch and sucrose metabolism: 15, 17
- Carbon fixation pathways in prokaryotes: 15, 30
- Lysine biosynthesis: 14, 15
- Nicotinate and nicotinamide metabolism: 14, 9
- Fructose and mannose metabolism: 13, 13
- Glyoxylate and dicarboxylate metabolism: 13, 12
- Reactions with no subsystem: 13, 25
- Pantothenate and CoA biosynthesis: 13, 10
- Nitrogen metabolism: 11, 10
- Terpenoid backbone biosynthesis: 10, 7
- One carbon pool by folate: 10, 8
- Thiamine metabolism: 10, 11
- Galactose metabolism: 9, 10
- Ubiquinone and other terpenoid-quinone biosynthesis: 9, 7
- Histidine metabolism: 9, 10
- Riboflavin metabolism: 9, 6
- Porphyrin and chlorophyll metabolism: 9, 8
- Butanoate metabolism: 8, 12
- Fatty acid biosynthesis: 8, 3
- Cyanoamino acid metabolism: 8, 6
- Folate biosynthesis: 8, 10
- Selenocompound metabolism: 7, 7
- Propanoate metabolism: 6, 12
- Inositol phosphate metabolism: 5, 3
- Valine, leucine and isoleucine degradation: 5, 19
- Sulfur metabolism: 5, 4
- Tyrosine metabolism: 5, 5
- Phenylalanine metabolism: 5, 5
- Streptomycin biosynthesis: 5, 6
- Biotin metabolism: 5, 6
- Glutathione metabolism: 4, 2
- C5-Branched dibasic acid metabolism: 4, 4
- Isoquinoline alkaloid biosynthesis: 4, 5
- Glycerophospholipid metabolism: 4, 3
- D-Glutamine and D-glutamate metabolism: 3, 6
- beta-Alanine metabolism: 3, 4
- Aminobenzoate degradation: 3, 3
- N-Glycan biosynthesis: 3, 4
- Pentose and glucuronate interconversions: 2, 4
- Biosynthesis of unsaturated fatty acids: 2, 3
- Fatty acid degradation: 2, 1
- Synthesis and degradation of ketone bodies: 2, 2
- Lysine degradation: 2, 2
- Tryptophan metabolism: 2, 2
- Novobiocin biosynthesis: 2, 5
- Tropane, piperidine and pyridine alkaloid biosynthesis: 2, 4
- Styrene degradation: 2, 1
- Polyketide sugar unit biosynthesis: 2, 3
- Vitamin B6 metabolism: 2, 5
- Lipoic acid metabolism: 2, 1
- Glycerolipid metabolism: 2, 1
- Ascorbate and aldarate metabolism: 1, 2
- Fatty acid elongation: 1, 1
- Benzoate degradation: 1, 1
- Taurine and hypotaurine metabolism: 1, 5
- Betalain biosynthesis: 1, 1
- Benzoxazinoid biosynthesis: 1, 1
- Biosynthesis of vancomycin group antibiotics: 1, 1
- Various types of N-glycan biosynthesis: 1, 2
- Phenylpropanoid biosynthesis: 1, 1
- Biosynthesis of ansamycins: 1, 2
- Nitrotoluene degradation: 1, 5

Biomass reaction BIOMASS_REACTION: glycine + L-tyrosine zwitterion + L-aspartate(1-) + L-lysinium(1+) + L-threonine zwitterion + L-isoleucine zwitterion + L-leucine zwitterion + L-valine zwitterion + L-argininium(1+) + L-asparagine zwitterion + glutamate(1-) + L-glutamine zwitterion + L-proline + L-histidine zwitterion + L-alanine zwitterion + L-serine + L-cysteine zwitterion + L-methionine zwitterion + L-phenylalanine + L-tryptophan zwitterion + AMP + GMP(3-) + CMP + UMP(2-) + dAMP + dGMP(2-) + dCMP(2-) + dTMP + glycogen + ATP => ADP + phosphate + biomass